One subsystem of AGORA2 Escherichia coli PA3, a genome-scale metabolic model of Escherichia coli PA3, version 2.01: 1129 reactions (part 3 of 6).

- ATP [cytosol] + Cu2+ [cytosol] + H2O [cytosol] => ADP [cytosol] + Cu2+ [periplasm] + H+ [cytosol] + phosphate [cytosol]. Copper export via ATPase, periplasmatic, no gene assigned.
- cerivastatin-M1-glucuronide [extracellular space] <=> cerivastatin-M1-glucuronide [periplasm]. cerivastatin-M1-glucuronide diffusion extracellular to periplasm, no gene assigned.
- cerivastatin-M1-glucuronide [periplasm] + H+ [periplasm] => cerivastatin-M1-glucuronide [cytosol] + H+ [cytosol]. Glucuronate transport in via proton symport cerivastatin-M1-glucuronide, periplasmatic, no gene assigned.
- cerivastatin-M23-glucuronide [extracellular space] <=> cerivastatin-M23-glucuronide [periplasm]. cerivastatin-M23-glucuronide diffusion extracellular to periplasm, no gene assigned.
- cerivastatin-M23-glucuronide [periplasm] + H+ [periplasm] => cerivastatin-M23-glucuronide [cytosol] + H+ [cytosol]. Glucuronate transport in via proton symport cerivastatin-M23-glucuronide, periplasmatic, no gene assigned.
- Cyanate [extracellular space] <=> Cyanate [periplasm]. Cyanate diffusion extracellular to periplasm, no gene assigned.
- Cyanate [periplasm] + H+ [periplasm] => Cyanate [cytosol] + H+ [cytosol]. Cyanate transport via proton symport, periplasmatic, no gene assigned.
- Cytidine [extracellular space] <=> Cytidine [periplasm]. Cytidine diffusion extracellular to periplasm, no gene assigned.
- Cytidine [periplasm] + H+ [periplasm] => Cytidine [cytosol] + H+ [cytosol]. cytidine transport in via proton symport, periplasmatic, no gene assigned.
- Cytidine [periplasm] + Sodium [periplasm] => Cytidine [cytosol] + Sodium [cytosol]. Cytidine Transport in via Sodium Symport, periplasmatic, no gene assigned.
- Clonazepam [extracellular space] <=> Clonazepam [periplasm]. Clonazepam diffusion extracellular to periplasm, no gene assigned.
- Deaminated Amiodarone Glucuronide (M14) [extracellular space] <=> Deaminated Amiodarone Glucuronide (M14) [periplasm]. Deaminated Amiodarone Glucuronide (M14) diffusion extracellular to periplasm, no gene assigned.
- Deaminated Amiodarone Glucuronide (M14) [periplasm] + H+ [periplasm] => Deaminated Amiodarone Glucuronide (M14) [cytosol] + H+ [cytosol]. Glucuronate transport in via proton symport Deaminated Amiodarone Glucuronide (M14), periplasmatic, no gene assigned.
- Deaminated Amiodarone (M5) [cytosol] => Deaminated Amiodarone (M5) [periplasm]. beta-glucuronidase reaction product export Deaminated Amiodarone (M5), periplasmatic, no gene assigned.
- Deaminated Amiodarone (M5) [extracellular space] <=> Deaminated Amiodarone (M5) [periplasm]. Deaminated Amiodarone (M5) diffusion extracellular to periplasm, no gene assigned.
- 2-deoxyadenosine [extracellular space] <=> 2-deoxyadenosine [periplasm]. 2-deoxyadenosine diffusion extracellular to periplasm, no gene assigned.
- 2-deoxyadenosine [periplasm] + H+ [periplasm] <=> 2-deoxyadenosine [cytosol] + H+ [cytosol]. deoxyadenosine transport in via proton symport reversible, periplasmatic, no gene assigned.
- Diclofenac Acyl Glucuronide [extracellular space] <=> Diclofenac Acyl Glucuronide [periplasm]. Diclofenac Acyl Glucuronide diffusion extracellular to periplasm, no gene assigned.
- Diclofenac Acyl Glucuronide [periplasm] + H+ [periplasm] => Diclofenac Acyl Glucuronide [cytosol] + H+ [cytosol]. Glucuronate transport in via proton symport Diclofenac Acyl Glucuronide, periplasmatic, no gene assigned.
- Diclofenac [cytosol] => Diclofenac [periplasm]. beta-glucuronidase reaction product export Diclofenac, periplasmatic, no gene assigned.
- Diclofenac [extracellular space] <=> Diclofenac [periplasm]. Diclofenac diffusion extracellular to periplasm, no gene assigned.
- Deoxycytidine [extracellular space] <=> Deoxycytidine [periplasm]. Deoxycytidine diffusion extracellular to periplasm, no gene assigned.
- Deoxycytidine [periplasm] + H+ [periplasm] <=> Deoxycytidine [cytosol] + H+ [cytosol]. deoxycytidine transport in via proton symport reversible, periplasmatic, no gene assigned.
- Di-N-Desethylamiodarone Glucuronide Conjugate (DDEA_Glc) [extracellular space] <=> Di-N-Desethylamiodarone Glucuronide Conjugate (DDEA_Glc) [periplasm]. Di-N-Desethylamiodarone Glucuronide Conjugate (DDEA_Glc)  diffusion extracellular to periplasm, no gene assigned.
- Di-N-Desethylamiodarone Glucuronide Conjugate (DDEA_Glc) [periplasm] + H+ [periplasm] => Di-N-Desethylamiodarone Glucuronide Conjugate (DDEA_Glc) [cytosol] + H+ [cytosol]. Glucuronate transport in via proton symport Di-N-Desethylamiodarone Glucuronide Conjugate (DDEA_Glc), periplasmatic, no gene assigned.
- Di-N-Desethylamiodarone (DDEA) [cytosol] => Di-N-Desethylamiodarone (DDEA) [periplasm]. beta-glucuronidase reaction product export Di-N-Desethylamiodarone (DDEA), periplasmatic, no gene assigned.
- Di-N-Desethylamiodarone (DDEA) [extracellular space] <=> Di-N-Desethylamiodarone (DDEA) [periplasm]. Di-N-Desethylamiodarone (DDEA)  diffusion extracellular to periplasm, no gene assigned.
- Desmethylastemozole Glucuronide [extracellular space] <=> Desmethylastemozole Glucuronide [periplasm]. Desmethylastemozole Glucuronide diffusion extracellular to periplasm, no gene assigned.
- Desmethylastemozole Glucuronide [periplasm] + H+ [periplasm] => Desmethylastemozole Glucuronide [cytosol] + H+ [cytosol]. Glucuronate transport in via proton symport Desmethylastemozole Glucuronide, periplasmatic, no gene assigned.
- Desmethylastemizole [cytosol] => Desmethylastemizole [periplasm]. beta-glucuronidase reaction product export Desmethylastemizole, periplasmatic, no gene assigned.
- Desmethylastemizole [extracellular space] <=> Desmethylastemizole [periplasm]. Desmethylastemizole diffusion extracellular to periplasm, no gene assigned.
- Gemcitabine [extracellular space] <=> Gemcitabine [periplasm]. Gemcitabine diffusion extracellular to periplasm, no gene assigned.
- Gemcitabine + H2O + H+ => 2,2-Difluorodeoxyuridine + Ammonium in the periplasm. Cytidine Deaminase (Gemcitabine), periplasmatic, no gene assigned.
- 2,2-Difluorodeoxyuridine [extracellular space] <=> 2,2-Difluorodeoxyuridine [periplasm]. 2,2-Difluorodeoxyuridine diffusion extracellular to periplasm, no gene assigned.
- Deoxyguanosine [extracellular space] <=> Deoxyguanosine [periplasm]. Deoxyguanosine diffusion extracellular to periplasm, no gene assigned.
- Deoxyguanosine [periplasm] + H+ [periplasm] => Deoxyguanosine [cytosol] + H+ [cytosol]. deoxyguanosine transport in via proton symport, periplasmatic, no gene assigned.
- 2,3-dihydroxicinnamic acid [extracellular space] <=> 2,3-dihydroxicinnamic acid [periplasm]. 2,3-dihydroxicinnamic acid diffusion extracellular to periplasm, no gene assigned.
- 2,3-dihydroxicinnamic acid [periplasm] + H+ [periplasm] <=> 2,3-dihydroxicinnamic acid [cytosol] + H+ [cytosol]. 2,3-dihydroxicinnamic acid transport in via proton symport reversible, periplasmatic, no gene assigned.
- 3-(2,3-Dihydroxyphenyl)propanoate [extracellular space] <=> 3-(2,3-Dihydroxyphenyl)propanoate [periplasm]. 3-(2,3-Dihydroxyphenyl)propanoate diffusion extracellular to periplasm, no gene assigned.
- 3-(2,3-Dihydroxyphenyl)propanoate [periplasm] + H+ [periplasm] <=> 3-(2,3-Dihydroxyphenyl)propanoate [cytosol] + H+ [cytosol]. 3-(2,3-Dihydroxyphenyl)propanoate transport in via proton symport reversible, periplasmatic, no gene assigned.
- Digoxin 16-Glucuronide [extracellular space] <=> Digoxin 16-Glucuronide [periplasm]. Digoxin 16-Glucuronide diffusion extracellular to periplasm, no gene assigned.
- Digoxin 16-Glucuronide [periplasm] + H+ [periplasm] => Digoxin 16-Glucuronide [cytosol] + H+ [cytosol]. Glucuronate transport in via proton symport Digoxin 16-Glucuronide, periplasmatic, no gene assigned.
- Digoxin [cytosol] => Digoxin [periplasm]. beta-glucuronidase reaction product export Digoxin, periplasmatic, no gene assigned.
- Digoxin [extracellular space] <=> Digoxin [periplasm]. Digoxin diffusion extracellular to periplasm, no gene assigned.
- Deoxyinosine [extracellular space] <=> Deoxyinosine [periplasm]. Deoxyinosine diffusion extracellular to periplasm, no gene assigned.
- Deoxyinosine [periplasm] + H+ [periplasm] => Deoxyinosine [cytosol] + H+ [cytosol]. deoxyinosine transport in via proton symport, periplasmatic, no gene assigned.
- Deleobuvir Glucuronide [extracellular space] <=> Deleobuvir Glucuronide [periplasm]. Deleobuvir Glucuronide diffusion extracellular to periplasm, no gene assigned.
- Deleobuvir Glucuronide [periplasm] + H+ [periplasm] => Deleobuvir Glucuronide [cytosol] + H+ [cytosol]. Glucuronate transport in via proton symport Deleobuvir Glucuronide, periplasmatic, no gene assigned.
- Deleobuvir [cytosol] => Deleobuvir [periplasm]. beta-glucuronidase reaction product export Deleobuvir, periplasmatic, no gene assigned.
- Deleobuvir [extracellular space] <=> Deleobuvir [periplasm]. Deleobuvir diffusion extracellular to periplasm, no gene assigned.
- Dimethylamine [extracellular space] <=> Dimethylamine [periplasm]. Dimethylamine diffusion extracellular to periplasm, no gene assigned.
- Dimethylamine [periplasm] + H+ [periplasm] <=> Dimethylamine [cytosol] + H+ [cytosol]. Dimethylamine transport via proton symport, reversible, periplasmatic, no gene assigned.
- Dimethyl sulfoxide [extracellular space] <=> Dimethyl sulfoxide [periplasm]. Dimethyl sulfoxide diffusion extracellular to periplasm, no gene assigned.
- Dimethyl sulfide [extracellular space] <=> Dimethyl sulfide [periplasm]. Dimethyl sulfide diffusion extracellular to periplasm, no gene assigned.
- 5-O-Desmethyl Donepezil [cytosol] => 5-O-Desmethyl Donepezil [periplasm]. beta-glucuronidase reaction product export 5-O-Desmethyl Donepezil, periplasmatic, no gene assigned.
- 5-O-Desmethyl Donepezil [extracellular space] <=> 5-O-Desmethyl Donepezil [periplasm]. 5-O-Desmethyl Donepezil diffusion extracellular to periplasm, no gene assigned.
- 6-O-Desmethyldonepezil [cytosol] => 6-O-Desmethyldonepezil [periplasm]. beta-glucuronidase reaction product export 6-O-Desmethyldonepezil, periplasmatic, no gene assigned.
- 6-O-Desmethyldonepezil [extracellular space] <=> 6-O-Desmethyldonepezil [periplasm]. 6-O-Desmethyldonepezil diffusion extracellular to periplasm, no gene assigned.
- Donepezil Metabolite M11 [extracellular space] <=> Donepezil Metabolite M11 [periplasm]. Donepezil Metabolite M11 diffusion extracellular to periplasm, no gene assigned.
- Donepezil Metabolite M11 [periplasm] + H+ [periplasm] => Donepezil Metabolite M11 [cytosol] + H+ [cytosol]. Glucuronate transport in via proton symport Donepezil Metabolite M11, periplasmatic, no gene assigned.
- Donepezil Metabolite M12 [extracellular space] <=> Donepezil Metabolite M12 [periplasm]. Donepezil Metabolite M12 diffusion extracellular to periplasm, no gene assigned.
- Donepezil Metabolite M12 [periplasm] + H+ [periplasm] => Donepezil Metabolite M12 [cytosol] + H+ [cytosol]. Glucuronate transport in via proton symport Donepezil Metabolite M12, periplasmatic, no gene assigned.
- Donepezil Metabolite M13 [extracellular space] <=> Donepezil Metabolite M13 [periplasm]. Donepezil Metabolite M13 diffusion extracellular to periplasm, no gene assigned.
- Donepezil Metabolite M13 [periplasm] + H+ [periplasm] => Donepezil Metabolite M13 [cytosol] + H+ [cytosol]. Glucuronate transport in via proton symport Donepezil Metabolite M13, periplasmatic, no gene assigned.
- Donepezil Metabolite M14 [extracellular space] <=> Donepezil Metabolite M14 [periplasm]. Donepezil Metabolite M14 diffusion extracellular to periplasm, no gene assigned.
- Donepezil Metabolite M14 [periplasm] + H+ [periplasm] => Donepezil Metabolite M14 [cytosol] + H+ [cytosol]. Glucuronate transport in via proton symport Donepezil Metabolite M14, periplasmatic, no gene assigned.
- Donepezil Metabolite M9 [cytosol] => Donepezil Metabolite M9 [periplasm]. beta-glucuronidase reaction product export Donepezil Metabolite M9, periplasmatic, no gene assigned.
- Donepezil Metabolite M9 [extracellular space] <=> Donepezil Metabolite M9 [periplasm]. Donepezil Metabolite M9 diffusion extracellular to periplasm, no gene assigned.
- Etravarine Dihydroxylated Glucuronide [extracellular space] <=> Etravarine Dihydroxylated Glucuronide [periplasm]. Etravarine Dihydroxylated Glucuronide diffusion extracellular to periplasm, no gene assigned.
- Etravarine Dihydroxylated Glucuronide [periplasm] + H+ [periplasm] => Etravarine Dihydroxylated Glucuronide [cytosol] + H+ [cytosol]. Glucuronate transport in via proton symport Etravarine Dihydroxylated Glucuronide, periplasmatic, no gene assigned.
- Etravarine Dihydroxylated (M4, M5, M6) [cytosol] => Etravarine Dihydroxylated (M4, M5, M6) [periplasm]. beta-glucuronidase reaction product export Etravarine Dihydroxylated (M4  M5  M6), periplasmatic, no gene assigned.
- Etravarine Dihydroxylated (M4, M5, M6) [extracellular space] <=> Etravarine Dihydroxylated (M4, M5, M6) [periplasm]. Etravarine Dihydroxylated (M4, M5, M6) diffusion extracellular to periplasm, no gene assigned.
- Dihydroxyvoriconazole Glucuronide [extracellular space] <=> Dihydroxyvoriconazole Glucuronide [periplasm]. Dihydroxyvoriconazole Glucuronide diffusion extracellular to periplasm, no gene assigned.
- Dihydroxyvoriconazole Glucuronide [periplasm] + H+ [periplasm] => Dihydroxyvoriconazole Glucuronide [cytosol] + H+ [cytosol]. Glucuronate transport in via proton symport Dihydroxyvoriconazole Glucuronide, periplasmatic, no gene assigned.
- Dihydroxyvoriconazole [cytosol] => Dihydroxyvoriconazole [periplasm]. beta-glucuronidase reaction product export Dihydroxyvoriconazole, periplasmatic, no gene assigned.
- Dihydroxyvoriconazole [extracellular space] <=> Dihydroxyvoriconazole [periplasm]. Dihydroxyvoriconazole diffusion extracellular to periplasm, no gene assigned.
- 2-deoxy-D-ribose [extracellular space] <=> 2-deoxy-D-ribose [periplasm]. 2-deoxy-D-ribose diffusion extracellular to periplasm, no gene assigned.
- ATP [cytosol] + 2-deoxy-D-ribose [periplasm] + H2O [cytosol] => ADP [cytosol] + 2-deoxy-D-ribose [cytosol] + H+ [cytosol] + phosphate [cytosol]. Deoxyribose transport via ABC system, periplasmatic, no gene assigned.
- Deoxyuridine [extracellular space] <=> Deoxyuridine [periplasm]. Deoxyuridine diffusion extracellular to periplasm, no gene assigned.
- Deoxyuridine [periplasm] + H+ [periplasm] => Deoxyuridine [cytosol] + H+ [cytosol]. deoxyuridine transport in via proton symport, periplasmatic, no gene assigned.
- Dextrorphan O-Glucuronide [extracellular space] <=> Dextrorphan O-Glucuronide [periplasm]. Dextrorphan O-Glucuronide diffusion extracellular to periplasm, no gene assigned.
- Dextrorphan O-Glucuronide [periplasm] + H+ [periplasm] => Dextrorphan O-Glucuronide [cytosol] + H+ [cytosol]. Glucuronate transport in via proton symport Dextrorphan O-Glucuronide, periplasmatic, no gene assigned.
- Dextrorphan [cytosol] => Dextrorphan [periplasm]. beta-glucuronidase reaction product export Dextrorphan, periplasmatic, no gene assigned.
- Dextrorphan [extracellular space] <=> Dextrorphan [periplasm]. Dextrorphan diffusion extracellular to periplasm, no gene assigned.
- Efavirenz Glucuronide [extracellular space] <=> Efavirenz Glucuronide [periplasm]. Efavirenz Glucuronide diffusion extracellular to periplasm, no gene assigned.
- Efavirenz Glucuronide [periplasm] + H+ [periplasm] => Efavirenz Glucuronide [cytosol] + H+ [cytosol]. Glucuronate transport in via proton symport Efavirenz Glucuronide, periplasmatic, no gene assigned.
- Efavirenz [cytosol] => Efavirenz [periplasm]. beta-glucuronidase reaction product export Efavirenz, periplasmatic, no gene assigned.
- Efavirenz [extracellular space] <=> Efavirenz [periplasm]. Efavirenz diffusion extracellular to periplasm, no gene assigned.
- Eltrombopag Glucuronide (M2) [extracellular space] <=> Eltrombopag Glucuronide (M2) [periplasm]. Eltrombopag Glucuronide (M2) diffusion extracellular to periplasm, no gene assigned.
- Eltrombopag Glucuronide (M2) [periplasm] + H+ [periplasm] => Eltrombopag Glucuronide (M2) [cytosol] + H+ [cytosol]. Glucuronate transport in via proton symport Eltrombopag Glucuronide (M2), periplasmatic, no gene assigned.
- Eltrombopag M3 (Glucuronide Conjugate) [extracellular space] <=> Eltrombopag M3 (Glucuronide Conjugate) [periplasm]. Eltrombopag M3 (Glucuronide Conjugate) diffusion extracellular to periplasm, no gene assigned.
- Eltrombopag M3 (Glucuronide Conjugate) [periplasm] + H+ [periplasm] => Eltrombopag M3 (Glucuronide Conjugate) [cytosol] + H+ [cytosol]. Glucuronate transport in via proton symport Eltrombopag M3 (Glucuronide Conjugate), periplasmatic, no gene assigned.
- Eltrombopag M4 (Glucuronide Conjugate) [extracellular space] <=> Eltrombopag M4 (Glucuronide Conjugate) [periplasm]. Eltrombopag M4 (Glucuronide Conjugate) diffusion extracellular to periplasm, no gene assigned.
- Eltrombopag M4 (Glucuronide Conjugate) [periplasm] + H+ [periplasm] => Eltrombopag M4 (Glucuronide Conjugate) [cytosol] + H+ [cytosol]. Glucuronate transport in via proton symport Eltrombopag M4 (Glucuronide Conjugate), periplasmatic, no gene assigned.
- Eltrombopag [cytosol] => Eltrombopag [periplasm]. beta-glucuronidase reaction product export Eltrombopag, periplasmatic, no gene assigned.
- Eltrombopag [extracellular space] <=> Eltrombopag [periplasm]. Eltrombopag diffusion extracellular to periplasm, no gene assigned.
- 17beta-estradiol 3-glucosiduronic acid [extracellular space] <=> 17beta-estradiol 3-glucosiduronic acid [periplasm]. 17beta-estradiol 3-glucosiduronic acid diffusion extracellular to periplasm, no gene assigned.
- 17beta-estradiol 3-glucosiduronic acid [periplasm] + H+ [periplasm] => 17beta-estradiol 3-glucosiduronic acid [cytosol] + H+ [cytosol]. Glucuronate transport in via proton symport estradiol-17-glucuronide, periplasmatic, no gene assigned.
- Estradiol c [cytosol] => Estradiol c [periplasm]. beta-glucuronidase reaction product export estradiol, periplasmatic, no gene assigned.
- Estradiol c [extracellular space] <=> Estradiol c [periplasm]. estradiol diffusion extracellular to periplasm, no gene assigned.
- 16-Glucuronide-estriol [extracellular space] <=> 16-Glucuronide-estriol [periplasm]. 16-Glucuronide-estriol diffusion extracellular to periplasm, no gene assigned.
- 16-Glucuronide-estriol [periplasm] + H+ [periplasm] => 16-Glucuronide-estriol [cytosol] + H+ [cytosol]. Glucuronate transport in via proton symport estriol-16-glucuronide, periplasmatic, no gene assigned.
- Estriol c [cytosol] => Estriol c [periplasm]. beta-glucuronidase reaction product export estriol, periplasmatic, no gene assigned.
- Estriol c [extracellular space] <=> Estriol c [periplasm]. estriol diffusion extracellular to periplasm, no gene assigned.
- estrone 3-glucosiduronic acid [extracellular space] <=> estrone 3-glucosiduronic acid [periplasm]. estrone 3-glucosiduronic acid diffusion extracellular to periplasm, no gene assigned.
- estrone 3-glucosiduronic acid [periplasm] + H+ [periplasm] => estrone 3-glucosiduronic acid [cytosol] + H+ [cytosol]. Glucuronate transport in via proton symport Estrone-3-glucuronide, periplasmatic, no gene assigned.
- Estrone cytosol [extracellular space] <=> Estrone cytosol [periplasm]. estrone diffusion extracellular to periplasm, no gene assigned.
- Estrone cytosol [cytosol] => Estrone cytosol [periplasm]. beta-glucuronidase reaction product export estrone, periplasmatic, no gene assigned.
- Ethanolamine [extracellular space] <=> Ethanolamine [periplasm]. etha[c] diffusion extracellular to periplasm, no gene assigned.
- Ethanolamine [periplasm] + H+ [periplasm] => Ethanolamine [cytosol] + H+ [cytosol]. Ethanolamine transport in via proton symport, periplasmatic, no gene assigned.
- ethanesulfonate [extracellular space] <=> ethanesulfonate [periplasm]. ethanesulfonate diffusion extracellular to periplasm, no gene assigned.
- ATP [cytosol] + ethanesulfonate [periplasm] + H2O [cytosol] => ADP [cytosol] + ethanesulfonate [cytosol] + H+ [cytosol] + phosphate [cytosol]. ethanesulfonate transport via ABC system, periplasmatic, no gene assigned.
- Ethanol [extracellular space] <=> Ethanol [periplasm]. ethanol diffusion extracellular to periplasm, no gene assigned.
- Ethanol [periplasm] + H+ [periplasm] <=> Ethanol [cytosol] + H+ [cytosol]. ethanol reversible transport via proton symport, periplasmatic, no gene assigned.
- Ezetimibe Glucuronide [extracellular space] <=> Ezetimibe Glucuronide [periplasm]. Ezetimibe Glucuronide diffusion extracellular to periplasm, no gene assigned.
- Ezetimibe Glucuronide [periplasm] + H+ [periplasm] => Ezetimibe Glucuronide [cytosol] + H+ [cytosol]. Glucuronate transport in via proton symport Ezetimibe Glucuronide, periplasmatic, no gene assigned.
- Ezetimibe [cytosol] => Ezetimibe [periplasm]. beta-glucuronidase reaction product export Ezetimibe, periplasmatic, no gene assigned.
- Ezetimibe [extracellular space] <=> Ezetimibe [periplasm]. Ezetimibe diffusion extracellular to periplasm, no gene assigned.
- formaldehyde [extracellular space] <=> formaldehyde [periplasm]. formaldehyde diffusion extracellular to periplasm, no gene assigned.
- formaldehyde [periplasm] <=> formaldehyde [cytosol]. Free Diffusion, periplasmatic, no gene assigned.
- 5-Fluorocytosine [extracellular space] <=> 5-Fluorocytosine [periplasm]. 5-Fluorocytosine diffusion extracellular to periplasm, no gene assigned.
- 5-Fluorocytosine [periplasm] <=> 5-Fluorocytosine [cytosol]. 5-fluorocytosine transport via Faciliated Diffusion, periplasmatic, no gene assigned.
- Fe2+ [extracellular space] <=> Fe2+ [periplasm]. Fe2+ diffusion extracellular to periplasm, no gene assigned.
- ATP [cytosol] + Fe2+ [periplasm] + H2O [cytosol] => ADP [cytosol] + Fe2+ [cytosol] + H+ [cytosol] + phosphate [cytosol]. iron (II) transport via ABC system, periplasmatic, no gene assigned.
- Fe3+ [extracellular space] <=> Fe3+ [periplasm]. Fe3+ diffusion extracellular to periplasm, no gene assigned.
- ATP [cytosol] + Fe3+ [periplasm] + H2O [cytosol] => ADP [cytosol] + Fe3+ [cytosol] + H+ [cytosol] + phosphate [cytosol]. iron (III) transport via ABC system, periplasmatic (EC 3.6.3.30), no gene assigned.
- Fe3+ [periplasm] => Fe3+ [cytosol]. iron III transport, periplasmatic, no gene assigned.
- Ferrichrome [extracellular space] <=> Ferrichrome [periplasm]. Ferrichrome diffusion extracellular to periplasm, no gene assigned.
- ATP [cytosol] + Ferrichrome [periplasm] + H2O [cytosol] => ADP [cytosol] + Ferrichrome [cytosol] + H+ [cytosol] + phosphate [cytosol]. Ferrichrome transport via ABC module, periplasmatic (EC 3.6.3.34), no gene assigned.
- Folate [cytosol] => Folate [periplasm]. Folate secretion, periplasmatic, no gene assigned.
- Folate [extracellular space] <=> Folate [periplasm]. Folate diffusion extracellular to periplasm, no gene assigned.
- Formate [extracellular space] <=> Formate [periplasm]. Formate diffusion extracellular to periplasm, no gene assigned.
- Formate [periplasm] + H+ [periplasm] <=> Formate [cytosol] + H+ [cytosol]. formate transport in via proton symport, periplasmatic, no gene assigned.
- D-Fructuronate [extracellular space] <=> D-Fructuronate [periplasm]. D-Fructuronate diffusion extracellular to periplasm, no gene assigned.
- D-Fructuronate [periplasm] + H+ [periplasm] <=> D-Fructuronate [cytosol] + H+ [cytosol]. D-fructuronate transport via proton symport, reversible, periplasmatic, no gene assigned.
- D-Fructose [extracellular space] <=> D-Fructose [periplasm]. D-Fructose diffusion extracellular to periplasm, no gene assigned.
- D-Fructose [periplasm] + Phosphoenolpyruvate [cytosol] => D-Fructose 1-phosphate [cytosol] + Pyruvate [cytosol]. D-fructose transport via PEP:Pyr PTS, periplasmatic, no gene assigned.
- L-Fucose 1-phosphate [extracellular space] <=> L-Fucose 1-phosphate [periplasm]. L-Fucose 1-phosphate diffusion extracellular to periplasm, no gene assigned.
- L-Fucose 1-phosphate [periplasm] + 2 phosphate [cytosol] <=> L-Fucose 1-phosphate [cytosol] + 2 phosphate [periplasm]. Fucose 1-phosphate transport via phosphate antiport, periplasmatic, no gene assigned.
- Fumarate [extracellular space] <=> Fumarate [periplasm]. Fumarate diffusion extracellular to periplasm, no gene assigned.
- Fumarate [periplasm] + 2 H+ [periplasm] => Fumarate [cytosol] + 2 H+ [cytosol]. Fumarate transport via proton symport (2 H), periplasmatic, no gene assigned.
- Fumarate [cytosol] <=> Fumarate [periplasm]. Fumarate transport via diffusion, periplasmatic, no gene assigned.
- Fumarate [periplasm] + H+ [periplasm] => Fumarate [cytosol] + H+ [cytosol]. fumarate irreversible transport via symport, periplasmatic, no gene assigned.
- fluvstatin-glucuronide [extracellular space] <=> fluvstatin-glucuronide [periplasm]. fluvstatin-glucuronide diffusion extracellular to periplasm, no gene assigned.
- fluvstatin-glucuronide [periplasm] + H+ [periplasm] => fluvstatin-glucuronide [cytosol] + H+ [cytosol]. Glucuronate transport in via proton symport fluvstatin-glucuronide, periplasmatic, no gene assigned.
- des-isopropyl-dihydro-fluvastatin-tetranor-glucuronide [extracellular space] <=> des-isopropyl-dihydro-fluvastatin-tetranor-glucuronide [periplasm]. des-isopropyl-dihydro-fluvastatin-tetranor-glucuronide diffusion extracellular to periplasm, no gene assigned.
- des-isopropyl-dihydro-fluvastatin-tetranor-glucuronide [periplasm] + H+ [periplasm] => des-isopropyl-dihydro-fluvastatin-tetranor-glucuronide [cytosol] + H+ [cytosol]. Glucuronate transport in via proton symport des-isopropyl-dihydro-fluvastatin-tetranor-glucuronide, periplasmatic, no gene assigned.
- des-isopropyl-dihydro-fluvastatin-tetranor [cytosol] => des-isopropyl-dihydro-fluvastatin-tetranor [periplasm]. beta-glucuronidase reaction product export des-isopropyl-dihydro-fluvastatin-tetranor, periplasmatic, no gene assigned.
- des-isopropyl-dihydro-fluvastatin-tetranor [extracellular space] <=> des-isopropyl-dihydro-fluvastatin-tetranor [periplasm]. des-isopropyl-dihydro-fluvastatin-tetranor diffusion extracellular to periplasm, no gene assigned.
- fluvastatin [cytosol] => fluvastatin [periplasm]. beta-glucuronidase reaction product export fluvastatin, periplasmatic, no gene assigned.
- fluvastatin [extracellular space] <=> fluvastatin [periplasm]. fluvastatin diffusion extracellular to periplasm, no gene assigned.
- D-Glucose 6-phosphate [extracellular space] <=> D-Glucose 6-phosphate [periplasm]. D-Glucose 6-phosphate diffusion extracellular to periplasm, no gene assigned.
- D-Glucose 6-phosphate [periplasm] + 2 phosphate [cytosol] => D-Glucose 6-phosphate [cytosol] + 2 phosphate [periplasm]. Glucose-6-phosphate transport via phosphate antiport, periplasmatic, no gene assigned.
- D-Galactonate [extracellular space] <=> D-Galactonate [periplasm]. D-Galactonate diffusion extracellular to periplasm, no gene assigned.
- D-Galactonate [periplasm] + H+ [periplasm] <=> D-Galactonate [cytosol] + H+ [cytosol]. D-galactonate transport via proton symport, reversible, periplasmatic, no gene assigned.
- D-Galactarate [extracellular space] <=> D-Galactarate [periplasm]. D-Galactarate diffusion extracellular to periplasm, no gene assigned.
- D-Galactarate [periplasm] + H+ [periplasm] <=> D-Galactarate [cytosol] + H+ [cytosol]. galactarate transport in via proton symport, periplasmatic, no gene assigned.
- galactitol [extracellular space] <=> galactitol [periplasm]. galactitol diffusion extracellular to periplasm, no gene assigned.
- galactitol [periplasm] + Phosphoenolpyruvate [cytosol] => Galactitol 1-phosphate [cytosol] + Pyruvate [cytosol]. Galactitol transport via PEP:Pyr PTS, periplasmatic, no gene assigned.
- D-Galacturonate [cytosol] + H+ [cytosol] <=> D-Galacturonate [periplasm] + H+ [periplasm]. galacturonate transport in via proton symport, periplasmatic, no gene assigned.
- D-Galacturonate [extracellular space] <=> D-Galacturonate [periplasm]. D-Galacturonate diffusion extracellular to periplasm, no gene assigned.
- D-Galactose [extracellular space] <=> D-Galactose [periplasm]. D-Galactose diffusion extracellular to periplasm, no gene assigned.
- ATP [cytosol] + D-Galactose [periplasm] + H2O [cytosol] => ADP [cytosol] + D-Galactose [cytosol] + H+ [cytosol] + phosphate [cytosol]. D-galactose transport via ABC system, periplasmatic (EC 3.6.3.17), no gene assigned.
- D-Galactose [periplasm] <=> D-Galactose [cytosol]. Galactose Transport (Uniport), periplasmatic, no gene assigned.
- D-Galactose [periplasm] + 2 H+ [periplasm] => D-Galactose [cytosol] + 2 H+ [cytosol]. D-Galactose Transport via Proton Symport, periplasmatic, no gene assigned.
- D-Glucosamine [extracellular space] <=> D-Glucosamine [periplasm]. D-Glucosamine diffusion extracellular to periplasm, no gene assigned.
- D-Glucosamine [periplasm] + Phosphoenolpyruvate [cytosol] => D-Glucosamine 6-phosphate [cytosol] + Pyruvate [cytosol]. D-glucosamine transport via PEP:Pyr PTS, periplasmatic, no gene assigned.
- gamma-butyrobetaine [cytosol] => gamma-butyrobetaine [periplasm]. gamma-butyrobetaine transport, periplasmatic, no gene assigned.
- glucuronide-conjugate of 3-methoxy-acetaminophen [extracellular space] <=> glucuronide-conjugate of 3-methoxy-acetaminophen [periplasm]. glucuronide-conjugate of 3-methoxy-acetaminophen diffusion extracellular to periplasm, no gene assigned.
- glucuronide-conjugate of 3-methoxy-acetaminophen [periplasm] + H+ [periplasm] => glucuronide-conjugate of 3-methoxy-acetaminophen [cytosol] + H+ [cytosol]. Glucuronate transport in via proton symport glucuronide-conjugate of 3-methoxy-acetaminophen, periplasmatic, no gene assigned.
- D-gluconate [extracellular space] <=> D-gluconate [periplasm]. D-gluconate diffusion extracellular to periplasm, no gene assigned.
- D-gluconate [periplasm] + H+ [periplasm] <=> D-gluconate [cytosol] + H+ [cytosol]. D-gluconate transport via proton symport, reversible, periplasmatic, no gene assigned.
- D-glucarate(2-) [extracellular space] <=> D-glucarate(2-) [periplasm]. D-glucarate(2-) diffusion extracellular to periplasm, no gene assigned.
- D-glucarate(2-) [periplasm] + H+ [periplasm] <=> D-glucarate(2-) [cytosol] + H+ [cytosol]. glucarate transport in via proton symport, periplasmatic, no gene assigned.
- D-glucuronate [extracellular space] <=> D-glucuronate [periplasm]. D-glucuronate diffusion extracellular to periplasm, no gene assigned.
- D-glucuronate [periplasm] + H+ [periplasm] <=> D-glucuronate [cytosol] + H+ [cytosol]. glucuronate transport in via proton symport, periplasmatic, no gene assigned.
- D-glucose [extracellular space] <=> D-glucose [periplasm]. D-glucose diffusion extracellular to periplasm, no gene assigned.
- ATP [cytosol] + D-glucose [periplasm] + H2O [cytosol] => ADP [cytosol] + D-glucose [cytosol] + H+ [cytosol] + phosphate [cytosol]. D-glucose transport via ABC system, periplasmatic (EC 3.6.3.17), no gene assigned.
- D-glucose [periplasm] + Phosphoenolpyruvate [cytosol] => D-Glucose 6-phosphate [cytosol] + Pyruvate [cytosol]. D-glucose transport via PEP:Pyr PTS, periplasmatic, no gene assigned.
- L-glutamine [extracellular space] <=> L-glutamine [periplasm]. L-glutamine diffusion extracellular to periplasm, no gene assigned.
- ATP [cytosol] + L-glutamine [periplasm] + H2O [cytosol] => ADP [cytosol] + L-glutamine [cytosol] + H+ [cytosol] + phosphate [cytosol]. L-glutamine transport via ABC system, periplasmatic (EC 3.6.3.21), no gene assigned.
- L-glutamine [periplasm] + H+ [periplasm] <=> L-glutamine [cytosol] + H+ [cytosol]. L-glutamine reversible transport via proton symport, periplasmatic, no gene assigned.
- Galantamine Glucuronide [extracellular space] <=> Galantamine Glucuronide [periplasm]. Galantamine Glucuronide diffusion extracellular to periplasm, no gene assigned.
- Galantamine Glucuronide [periplasm] + H+ [periplasm] => Galantamine Glucuronide [cytosol] + H+ [cytosol]. Glucuronate transport in via proton symport Galantamine Glucuronide, periplasmatic, no gene assigned.
- Galantamine [cytosol] => Galantamine [periplasm]. beta-glucuronidase reaction product export Galantamine, periplasmatic, no gene assigned.
- Galantamine [extracellular space] <=> Galantamine [periplasm]. Galantamine diffusion extracellular to periplasm, no gene assigned.
- L-glutamate [extracellular space] <=> L-glutamate [periplasm]. L-glutamate diffusion extracellular to periplasm, no gene assigned.
- ATP [cytosol] + L-glutamate [periplasm] + H2O [cytosol] => ADP [cytosol] + L-glutamate [cytosol] + H+ [cytosol] + phosphate [cytosol]. L-glutamate transport via ABC system, periplasmatic (EC 3.6.3.21), no gene assigned.
- L-glutamate [periplasm] + H+ [periplasm] => L-glutamate [cytosol] + H+ [cytosol]. L-glutamate transport in via proton symport, periplasmatic, no gene assigned.
- L-glutamate [periplasm] + Sodium [periplasm] => L-glutamate [cytosol] + Sodium [cytosol]. Major Facilitator (Mfs) Tcdb:2.A.18.6.3, periplasmatic, no gene assigned.
- Glycyl-L-asparagine [extracellular space] <=> Glycyl-L-asparagine [periplasm]. Glycyl-L-asparagine diffusion extracellular to periplasm, no gene assigned.
- ATP [cytosol] + Glycyl-L-asparagine [periplasm] + H2O [cytosol] => ADP [cytosol] + Glycyl-L-asparagine [cytosol] + H+ [cytosol] + phosphate [cytosol]. Glycyl-L-asparagine transport via ABC system, periplasmatic, no gene assigned.
- Glycyl-L-aspartate [extracellular space] <=> Glycyl-L-aspartate [periplasm]. Glycyl-L-aspartate diffusion extracellular to periplasm, no gene assigned.

Subsystem: Transport, periplasmatic